# De Novo Triacylglycerol Biosynthesis TG(i-22:0/14:0/a-17:0) (SMP0041681, PW042585)

Organism: Homo sapiens
Category: Metabolite Pathway / Metabolic

## Summary
A triglyceride (TG, triacylglycerol, TAG, or triacylglyceride) is an ester derived from glycerol and three fatty acids. Triglycerides are the main constituents of body fat in humans and other animals, as well as vegetable fat. They are also present in the blood to enable the bidirectional transference of adipose fat and blood glucose from the liver, and are a major component of human skin oils. (Wikipedia) De novo biosynthesis of triglycerides is also known as the phosphatidic acid pathway, and it is mainly associated with the liver and adipose tissue. All membrane-localized enzymes are coloured dark green in the image. First, dihydroxyacetone phosphate (or glycerone phosphate) from glycolysis is used by the cytosolic enzyme glycerol-3-phosphate dehydrogenase [NAD(+)] to synthesize sn-glycerol 3-phosphate. Second, the mitochondrial outer membrane enzyme glycerol-3-phosphate acyltransferase esterifies an acyl-group to the sn-1 position of sn-glycerol 3-phosphate to form 1-acyl-sn-glycerol 3-phosphate (lysophosphatidic acid or LPA). The next three steps are localized to the endoplasmic reticulum membrane. The enzyme 1-acyl-sn-glycerol-3-phosphate acyltransferase converts LPA into phosphatidic acid (1,2-diacyl-sn-glycerol 3-phosphate) by esterifying an acyl-group to the sn-2 position of the glycerol backbone. Next, magnesium-dependent phosphatidate phosphatase catalyzes the conversion of phosphatidic acid into diacylglycerol. Last, the enzyme diacylglycerol O-acyltransferase synthesizes triacylglycerol from diacylglycerol and a fatty acyl-CoA.

## Proteins
Glycerol-3-phosphate acyltransferase 1, mitochondrial (GPAM, Q9HCL2); Glycerol-3-phosphate dehydrogenase [NAD(+)], cytoplasmic (GPD1, P21695); 1-acyl-sn-glycerol-3-phosphate acyltransferase alpha (AGPAT1, Q99943); Diacylglycerol O-acyltransferase 1 (DGAT1, O75907); Phosphatidate phosphatase LPIN1 (LPIN1, Q14693)

## Metabolites
Anteisoheptadecanoyl-CoA; Coenzyme A; DG(i-22:0/14:0/0:0); Dihydroxyacetone phosphate; Glycerol 3-phosphate; Hydrogen Ion; Isodocosanoyl-CoA; LPA(i-22:0/0:0); NAD; NADH; PA(i-22:0/14:0); Phosphate; TG(i-22:0/14:0/a-17:0); Tetradecanoyl-CoA; Water

## Reactions and transport
1. NADH + Dihydroxyacetone phosphate + Hydrogen Ion => NAD + Glycerol 3-phosphate; catalysed by Glycerol-3-phosphate dehydrogenase [NAD(+)], cytoplasmic (GPD1)
2. Isodocosanoyl-CoA + Glycerol 3-phosphate => Coenzyme A + LPA(i-22:0/0:0); catalysed by Glycerol-3-phosphate acyltransferase 1, mitochondrial (GPAM)
3. LPA(i-22:0/0:0) + Tetradecanoyl-CoA => Coenzyme A + PA(i-22:0/14:0); catalysed by 1-acyl-sn-glycerol-3-phosphate acyltransferase alpha (AGPAT1)
4. PA(i-22:0/14:0) + Water => DG(i-22:0/14:0/0:0) + Phosphate; catalysed by Phosphatidate phosphatase LPIN1 (LPIN1)
5. DG(i-22:0/14:0/0:0) + Anteisoheptadecanoyl-CoA => Coenzyme A + TG(i-22:0/14:0/a-17:0); catalysed by Diacylglycerol O-acyltransferase 1 (DGAT1)

## Linked pathways
Glycolysis via Dihydroxyacetone phosphate

## References
PMID 18238778, PMID 21873652, PMID 16214399, PMID 8944226, PMID 24549054, PMID 7772607, PMID 14702039, PMID 17974005